ROS detoxification in Helicobacter pylori R055a
Subsystem of AGORA2 Helicobacter pylori R055a, a genome-scale metabolic model of Helicobacter pylori R055a, version 2.01. It holds 3 reactions and 7 genes.
Reactions are grouped by the subsystem they have in other AGORA2 strains.

- 2 H+ + 2 superoxide → Hydrogen peroxide + O2 in the cytoplasm. Superoxide Dismutase (EC 1.15.1.1), encoded by OUQ_RS05235.
- Hydrogen peroxide + Reduced thioredoxin → 2 H2O + Oxidized thioredoxin in the cytoplasm. hydrogen peroxide reductase (thioredoxin) (EC 1.11.1.7), encoded by OUQ_RS02885 or OUQ_RS07415.
- 2 Hydrogen peroxide → 2 H2O + O2 in the cytoplasm. Hydrogen-Peroxide:Hydrogen-Peroxide Oxidoreductase Ec:1.11.1.6, encoded by OUQ_RS06055 or OUQ_RS07645 or WP_000719532.1 or WP_000247343.1 or WP_000247343.1 or OUQ_RS07645 or OUQ_RS06055 or WP_000719532.1.